# Metabolic pathways - Bacillus thuringiensis BMB171 (part 2 of 8)
KEGG pathway btb01100
Organism: Bacillus thuringiensis BMB171 (Prokaryotes > Bacteria > Bacilli > Bacillus)
Derived from the reference map by orthology, which does not show that the pathway is active here.

Glycolysis (Embden-Meyerhof pathway), glucose => pyruvate (module M00001, complete in this genome)
3) D-Fructose 6-phosphate <=> D-Fructose 1,6-bisphosphate. ATP + D-Fructose 6-phosphate <=> ADP + D-Fructose 1,6-bisphosphate (R00756, EC 2.7.1.11). Catalysed by 6-phosphofructokinase 1: pfkA (BMB171_C4241).
4) D-Fructose 1,6-bisphosphate <=> Glycerone phosphate + D-Glyceraldehyde 3-phosphate (R01068, EC 4.1.2.13). Catalysed by fructose-bisphosphate aldolase, class II: fba2 (BMB171_C4931).
5) Glycerone phosphate <=> D-Glyceraldehyde 3-phosphate. D-Glyceraldehyde 3-phosphate <=> Glycerone phosphate (R01015, EC 5.3.1.1). Catalysed by triosephosphate isomerase (TIM): tpiA (BMB171_C4728).
6) D-Glyceraldehyde 3-phosphate <=> 3-Phospho-D-glyceroyl phosphate. D-Glyceraldehyde 3-phosphate + Orthophosphate + NAD+ <=> 3-Phospho-D-glyceroyl phosphate + NADH + H+ (R01061, EC 1.2.1.12, 1.2.1.59). Catalysed by glyceraldehyde 3-phosphate dehydrogenase (phosphorylating): gap2 (BMB171_C4730); glyceraldehyde-3-phosphate dehydrogenase (NAD(P)+) (phosphorylating): gap1 (BMB171_C4226). Alternatively: D-Glyceraldehyde 3-phosphate + Orthophosphate + NADP+ <=> 3-Phospho-D-glyceroyl phosphate + NADPH + H+ (R01063, EC 1.2.1.59). Catalysed by glyceraldehyde-3-phosphate dehydrogenase (NAD(P)+) (phosphorylating): gap1.
7) 3-Phospho-D-glyceroyl phosphate <=> 3-Phospho-D-glycerate. ATP + 3-Phospho-D-glycerate <=> ADP + 3-Phospho-D-glyceroyl phosphate (R01512, EC 2.7.2.3). Catalysed by phosphoglycerate kinase: pgk (BMB171_C4729).
8) 3-Phospho-D-glycerate <=> 2-Phospho-D-glycerate. 2-Phospho-D-glycerate <=> 3-Phospho-D-glycerate (R01518, EC 5.4.2.11, 5.4.2.12). Catalysed by 2,3-bisphosphoglycerate-dependent phosphoglycerate mutase: BMB171_C1558, BMB171_C1846, gpm (BMB171_C2190), BMB171_C3418, BMB171_C4581; 2,3-bisphosphoglycerate-independent phosphoglycerate mutase: gpmI (BMB171_C4727).
9) 2-Phospho-D-glycerate <=> Phosphoenolpyruvate. 2-Phospho-D-glycerate <=> Phosphoenolpyruvate + H2O (R00658, EC 4.2.1.11). Catalysed by enolase 1/2/3: eno (BMB171_C4725).
10) Phosphoenolpyruvate <=> Pyruvate. ATP + Pyruvate <=> ADP + Phosphoenolpyruvate (R00200, EC 2.7.1.40). Catalysed by pyruvate kinase: pykA1 (BMB171_C3009), pyk (BMB171_C4240).

Methionine biosynthesis, aspartate => homoserine => methionine (module M00017, complete in this genome)
1) L-Aspartate <=> 4-Phospho-L-aspartate. ATP + L-Aspartate <=> ADP + 4-Phospho-L-aspartate (R00480, EC 2.7.2.4). Catalysed by aspartate kinase: dapG1 (BMB171_C1615), dapG2 (BMB171_C3466).
2) 4-Phospho-L-aspartate <=> L-Aspartate 4-semialdehyde. L-Aspartate 4-semialdehyde + Orthophosphate + NADP+ <=> 4-Phospho-L-aspartate + NADPH + H+ (R02291, EC 1.2.1.11). Catalysed by aspartate-semialdehyde dehydrogenase: asd (BMB171_C2125), asd2 (BMB171_C3467).
3) L-Aspartate 4-semialdehyde <=> L-Homoserine. L-Homoserine + NAD+ <=> L-Aspartate 4-semialdehyde + NADH + H+ (R01773, EC 1.1.1.3). Catalysed by homoserine dehydrogenase: hom1 (BMB171_C1752), BMB171_C2310, hom2 (BMB171_C4998). Alternatively: L-Homoserine + NADP+ <=> L-Aspartate 4-semialdehyde + NADPH + H+ (R01775, EC 1.1.1.3). Catalysed by homoserine dehydrogenase: hom1, BMB171_C2310, hom2.
4) L-Homoserine <=> O-Succinyl-L-homoserine. Succinyl-CoA + L-Homoserine <=> CoA + O-Succinyl-L-homoserine (R01777, EC 2.3.1.46). Catalysed by homoserine O-acetyltransferase/O-succinyltransferase: BMB171_C4371; homoserine O-succinyltransferase/O-acetyltransferase: metA (BMB171_C4999).
5) O-Succinyl-L-homoserine <=> L-Cystathionine. O-Succinyl-L-homoserine + L-Cysteine <=> L-Cystathionine + Succinate (R03260, EC 2.5.1.48). Catalysed by cystathionine gamma-synthase: metI (BMB171_C3924).
6) From the product of step 3: L-Homoserine <=> O-Phospho-L-homoserine. ATP + L-Homoserine <=> ADP + O-Phospho-L-homoserine (R01771, EC 2.7.1.39). Catalysed by homoserine kinase: thrB (BMB171_C1754).
7) O-Phospho-L-homoserine <=> L-Cystathionine. Reaction R13363. No gene is listed for this step.
8) L-Cystathionine <=> L-Homocysteine. L-Cystathionine + H2O <=> L-Homocysteine + Ammonia + Pyruvate (R01286, EC 4.4.1.13). Catalysed by cysteine-S-conjugate beta-lyase: BMB171_C3925; cysteine-S-conjugate beta-lyase: BMB171_C4521.
9) L-Homocysteine <=> L-Methionine. 5-Methyltetrahydrofolate + L-Homocysteine <=> Tetrahydrofolate + L-Methionine (R00946, EC 2.1.1.13). Catalysed by 5-methyltetrahydrofolate--homocysteine methyltransferase: metH (BMB171_C3922); methionine synthase / methylenetetrahydrofolate reductase (NADH): BMB171_C3923. Alternatively: 5-Methyltetrahydropteroyltri-L-glutamate + L-Homocysteine <=> Tetrahydropteroyltri-L-glutamate + L-Methionine (R04405, EC 2.1.1.14). Catalysed by 5-methyltetrahydropteroyltriglutamate--homocysteine methyltransferase: metE (BMB171_C3667).

Pimeloyl-ACP biosynthesis, BioC-BioH pathway, malonyl-ACP => pimeloyl-ACP (module M00572, complete in this genome)
1) Malonyl-[acyl-carrier protein] <=> Malonyl-[acp] methyl ester. S-Adenosyl-L-methionine + Malonyl-[acyl-carrier protein] <=> S-Adenosyl-L-homocysteine + Malonyl-[acp] methyl ester (R09543, EC 2.1.1.197). Catalysed by malonyl-CoA O-methyltransferase: BMB171_C3781.
2) Malonyl-[acp] methyl ester <=> 3-Ketoglutaryl-[acp] methyl ester. Malonyl-[acp] methyl ester + Malonyl-[acyl-carrier protein] <=> 3-Ketoglutaryl-[acp] methyl ester + CO2 + Acyl-carrier protein (R10115, EC 2.3.1.179). Catalysed by 3-oxoacyl-[acyl-carrier-protein] synthase II: fabF, BMB171_P0167.
3) 3-Ketoglutaryl-[acp] methyl ester <=> 3-Hydroxyglutaryl-[acp] methyl ester. 3-Ketoglutaryl-[acp] methyl ester + NADPH + H+ <=> 3-Hydroxyglutaryl-[acp] methyl ester + NADP+ (R10116, EC 1.1.1.100). Catalysed by 3-oxoacyl-[acyl-carrier protein] reductase: BMB171_C0158, BMB171_C1641, BMB171_C2872, BMB171_C3013, fabG.
4) 3-Hydroxyglutaryl-[acp] methyl ester <=> Enoylglutaryl-[acp] methyl ester. 3-Hydroxyglutaryl-[acp] methyl ester <=> Enoylglutaryl-[acp] methyl ester + H2O (R10117, EC 4.2.1.59). Catalysed by 3-hydroxyacyl-[acyl-carrier-protein] dehydratase: BMB171_C2603, fabZ.
5) Enoylglutaryl-[acp] methyl ester <=> Glutaryl-[acp] methyl ester. Enoylglutaryl-[acp] methyl ester + NADPH + H+ <=> Glutaryl-[acp] methyl ester + NADP+ (R10118, EC 1.3.1.10). Catalysed by enoyl-[acyl-carrier protein] reductase I: fabI.
6) Glutaryl-[acp] methyl ester <=> 3-Ketopimeloyl-[acp] methyl ester. Glutaryl-[acp] methyl ester + Malonyl-[acyl-carrier protein] <=> 3-Ketopimeloyl-[acp] methyl ester + CO2 + Acyl-carrier protein (R10119, EC 2.3.1.179). Catalysed by 3-oxoacyl-[acyl-carrier-protein] synthase II: fabF, BMB171_P0167.
7) 3-Ketopimeloyl-[acp] methyl ester <=> 3-Hydroxypimeloyl-[acp] methyl ester. 3-Ketopimeloyl-[acp] methyl ester + NADPH + H+ <=> 3-Hydroxypimeloyl-[acp] methyl ester + NADP+ (R10120, EC 1.1.1.100). Catalysed by 3-oxoacyl-[acyl-carrier protein] reductase: BMB171_C0158, BMB171_C1641, BMB171_C2872, BMB171_C3013, fabG.
8) 3-Hydroxypimeloyl-[acp] methyl ester <=> Enoylpimeloyl-[acp] methyl ester. 3-Hydroxypimeloyl-[acp] methyl ester <=> Enoylpimeloyl-[acp] methyl ester + H2O (R10121, EC 4.2.1.59). Catalysed by 3-hydroxyacyl-[acyl-carrier-protein] dehydratase: BMB171_C2603, fabZ.
9) Enoylpimeloyl-[acp] methyl ester <=> Pimeloyl-[acyl-carrier protein] methyl ester. Enoylpimeloyl-[acp] methyl ester + NADPH + H+ <=> Pimeloyl-[acyl-carrier protein] methyl ester + NADP+ (R10122, EC 1.3.1.10). Catalysed by enoyl-[acyl-carrier protein] reductase I: fabI.
10) Pimeloyl-[acyl-carrier protein] methyl ester <=> Pimeloyl-[acyl-carrier protein]. Pimeloyl-[acyl-carrier protein] methyl ester + H2O <=> Pimeloyl-[acyl-carrier protein] + Methanol (R09725, EC 3.1.1.85). Catalysed by pimeloyl-[acyl-carrier protein] methyl ester esterase: BMB171_C3782.

Gluconeogenesis, oxaloacetate => fructose-6P (module M00003, complete in this genome)
1) Oxaloacetate <=> Phosphoenolpyruvate. ATP + Oxaloacetate <=> ADP + Phosphoenolpyruvate + CO2 (R00341, EC 4.1.1.49). Catalysed by phosphoenolpyruvate carboxykinase (ATP): pckA (BMB171_C4403).
2) Phosphoenolpyruvate <=> 2-Phospho-D-glycerate. Reaction R00658 (eno), as in step 9 of module M00001.
3) 2-Phospho-D-glycerate <=> 3-Phospho-D-glycerate. Reaction R01518 (BMB171_C1558, BMB171_C1846, gpm, BMB171_C3418, BMB171_C4581, gpmI), as in step 8 of module M00001.
4) 3-Phospho-D-glycerate <=> 3-Phospho-D-glyceroyl phosphate. Reaction R01512 (pgk), as in step 7 of module M00001.
5) 3-Phospho-D-glyceroyl phosphate <=> D-Glyceraldehyde 3-phosphate. Reaction R01061 (gap2, gap1), as in step 6 of module M00001. Alternatively: Reaction R01063 (gap1), as in step 6 of module M00001.
6) D-Glyceraldehyde 3-phosphate <=> Glycerone phosphate. Reaction R01015 (tpiA), as in step 5 of module M00001.
7) Glycerone phosphate + D-Glyceraldehyde 3-phosphate <=> D-Fructose 1,6-bisphosphate. Reaction R01068 (fba2), as in step 4 of module M00001.
8) D-Fructose 1,6-bisphosphate <=> D-Fructose 6-phosphate. D-Fructose 1,6-bisphosphate + H2O <=> D-Fructose 6-phosphate + Orthophosphate (R00762, EC 3.1.3.11). Catalysed by fructose-1,6-bisphosphatase II: fbp1 (BMB171_C4574), glpX (BMB171_C4929).

Menaquinone biosynthesis, chorismate (+ polyprenyl-PP) => menaquinol (module M00116, complete in this genome)
1) Chorismate <=> Isochorismate (R01717, EC 5.4.4.2). Catalysed by isochorismate synthase: bacC (BMB171_C2074); menaquinone-specific isochorismate synthase: menF (BMB171_C4495).
2) Isochorismate <=> 2-Succinyl-5-enolpyruvyl-6-hydroxy-3-cyclohexene-1-carboxylate. Isochorismate + 2-Oxoglutarate <=> 2-Succinyl-5-enolpyruvyl-6-hydroxy-3-cyclohexene-1-carboxylate + CO2 (R08165, EC 2.2.1.9). Catalysed by 2-succinyl-5-enolpyruvyl-6-hydroxy-3-cyclohexene-1-carboxylate synthase: menD (BMB171_C4494).
3) 2-Succinyl-5-enolpyruvyl-6-hydroxy-3-cyclohexene-1-carboxylate <=> (1R,6R)-6-Hydroxy-2-succinylcyclohexa-2,4-diene-1-carboxylate. 2-Succinyl-5-enolpyruvyl-6-hydroxy-3-cyclohexene-1-carboxylate <=> (1R,6R)-6-Hydroxy-2-succinylcyclohexa-2,4-diene-1-carboxylate + Pyruvate (R08166, EC 4.2.99.20). Catalysed by 2-succinyl-6-hydroxy-2,4-cyclohexadiene-1-carboxylate synthase: BMB171_C4493.
4) (1R,6R)-6-Hydroxy-2-succinylcyclohexa-2,4-diene-1-carboxylate <=> 2-Succinylbenzoate. 2-Succinylbenzoate + H2O <=> (1R,6R)-6-Hydroxy-2-succinylcyclohexa-2,4-diene-1-carboxylate (R04031, EC 4.2.1.113). Catalysed by o-succinylbenzoate synthase: BMB171_C4490.
5) 2-Succinylbenzoate <=> 2-Succinylbenzoyl-CoA. ATP + 2-Succinylbenzoate + CoA <=> AMP + Diphosphate + 2-Succinylbenzoyl-CoA (R04030, EC 6.2.1.26). Catalysed by o-succinylbenzoate---CoA ligase: menE (BMB171_C4491).
6) 2-Succinylbenzoyl-CoA <=> 1,4-Dihydroxy-2-naphthoyl-CoA. 2-Succinylbenzoyl-CoA <=> 1,4-Dihydroxy-2-naphthoyl-CoA + H2O (R07263, EC 4.1.3.36). Catalysed by naphthoate synthase: menB (BMB171_C4492).
7) 1,4-Dihydroxy-2-naphthoyl-CoA <=> 1,4-Dihydroxy-2-naphthoate. 1,4-Dihydroxy-2-naphthoyl-CoA + H2O <=> 1,4-Dihydroxy-2-naphthoate + CoA (R07262, EC 3.1.2.28). Catalysed by 1,4-dihydroxy-2-naphthoyl-CoA hydrolase: BMB171_C4530.
8) 1,4-Dihydroxy-2-naphthoate + all-trans-Polyprenyl diphosphate <=> Demethylmenaquinol. all-trans-Polyprenyl diphosphate + 1,4-Dihydroxy-2-naphthoate <=> Demethylmenaquinol + Diphosphate + CO2 (R10757, EC 2.5.1.74). Catalysed by 1,4-dihydroxy-2-naphthoate polyprenyltransferase: BMB171_C2859, BMB171_C4496.
9) Demethylmenaquinol <=> Menaquinol. Demethylmenaquinol + S-Adenosyl-L-methionine <=> Menaquinol + S-Adenosyl-L-homocysteine (R09736, EC 2.1.1.163). Catalysed by demethylmenaquinone methyltransferase / 2-methoxy-6-polyprenyl-1,4-benzoquinol methylase: ubiE (BMB171_C1346).

Lysine biosynthesis, acetyl-DAP pathway, aspartate => lysine (module M00525, complete in this genome)
1) L-Aspartate <=> 4-Phospho-L-aspartate. Reaction R00480 (dapG1, dapG2), as in step 1 of module M00017.
2) 4-Phospho-L-aspartate <=> L-Aspartate 4-semialdehyde. Reaction R02291 (asd, asd2), as in step 2 of module M00017.
3) L-Aspartate 4-semialdehyde <=> (2S,4S)-4-Hydroxy-2,3,4,5-tetrahydrodipicolinate. L-Aspartate 4-semialdehyde + Pyruvate <=> (2S,4S)-4-Hydroxy-2,3,4,5-tetrahydrodipicolinate + H2O (R10147, EC 4.3.3.7). Catalysed by 4-hydroxy-tetrahydrodipicolinate synthase: dapA1 (BMB171_C2535), dapA2 (BMB171_C3465).
4) (2S,4S)-4-Hydroxy-2,3,4,5-tetrahydrodipicolinate <=> 2,3,4,5-Tetrahydrodipicolinate. 2,3,4,5-Tetrahydrodipicolinate + NAD+ + H2O <=> (2S,4S)-4-Hydroxy-2,3,4,5-tetrahydrodipicolinate + NADH + H+ (R04198, EC 1.17.1.8). Catalysed by 4-hydroxy-tetrahydrodipicolinate reductase: dapB (BMB171_C1365). Alternatively: 2,3,4,5-Tetrahydrodipicolinate + NADP+ + H2O <=> (2S,4S)-4-Hydroxy-2,3,4,5-tetrahydrodipicolinate + NADPH + H+ (R04199, EC 1.17.1.8). Catalysed by 4-hydroxy-tetrahydrodipicolinate reductase: dapB.
5) 2,3,4,5-Tetrahydrodipicolinate <=> N-Acetyl-L-2-amino-6-oxopimelate. 2,3,4,5-Tetrahydrodipicolinate + Acetyl-CoA + H2O <=> N-Acetyl-L-2-amino-6-oxopimelate + CoA (R04364, EC 2.3.1.89). Catalysed by tetrahydrodipicolinate N-acetyltransferase: BMB171_C3644.
6) N-Acetyl-L-2-amino-6-oxopimelate <=> N6-Acetyl-LL-2,6-diaminoheptanedioate. Reaction R04467. No gene is listed for this step.
7) N6-Acetyl-LL-2,6-diaminoheptanedioate <=> LL-2,6-Diaminoheptanedioate. N6-Acetyl-LL-2,6-diaminoheptanedioate + H2O <=> Acetate + LL-2,6-Diaminoheptanedioate (R02733, EC 3.5.1.47). Catalysed by N-acetyldiaminopimelate deacetylase: BMB171_C3643.
8) LL-2,6-Diaminoheptanedioate <=> meso-2,6-Diaminoheptanedioate (R02735, EC 5.1.1.7). Catalysed by diaminopimelate epimerase: dapF (BMB171_C4551).
9) meso-2,6-Diaminoheptanedioate <=> L-Lysine. meso-2,6-Diaminoheptanedioate <=> L-Lysine + CO2 (R00451, EC 4.1.1.20). Catalysed by diaminopimelate decarboxylase: lysA (BMB171_C1256).

C5 isoprenoid biosynthesis, non-mevalonate pathway (module M00096, complete in this genome)
1) D-Glyceraldehyde 3-phosphate + Pyruvate <=> 1-Deoxy-D-xylulose 5-phosphate. Pyruvate + D-Glyceraldehyde 3-phosphate <=> 1-Deoxy-D-xylulose 5-phosphate + CO2 (R05636, EC 2.2.1.7). Catalysed by 1-deoxy-D-xylulose-5-phosphate synthase: dxs (BMB171_C3837).
2) 1-Deoxy-D-xylulose 5-phosphate <=> 2-C-Methyl-D-erythritol 4-phosphate. 2-C-Methyl-D-erythritol 4-phosphate + NADP+ <=> 1-Deoxy-D-xylulose 5-phosphate + NADPH + H+ (R05688, EC 1.1.1.267). Catalysed by 1-deoxy-D-xylulose-5-phosphate reductoisomerase: dxr1 (BMB171_C3028), dxr2 (BMB171_C3486).
3) 2-C-Methyl-D-erythritol 4-phosphate <=> 4-(Cytidine 5'-diphospho)-2-C-methyl-D-erythritol. 2-C-Methyl-D-erythritol 4-phosphate + CTP <=> 4-(Cytidine 5'-diphospho)-2-C-methyl-D-erythritol + Diphosphate (R05633, EC 2.7.7.60). Catalysed by 2-C-methyl-D-erythritol 4-phosphate cytidylyltransferase: ispD (BMB171_C0082).
4) 4-(Cytidine 5'-diphospho)-2-C-methyl-D-erythritol <=> 2-Phospho-4-(cytidine 5'-diphospho)-2-C-methyl-D-erythritol. 4-(Cytidine 5'-diphospho)-2-C-methyl-D-erythritol + ATP <=> 2-Phospho-4-(cytidine 5'-diphospho)-2-C-methyl-D-erythritol + ADP (R05634, EC 2.7.1.148). Catalysed by 4-diphosphocytidyl-2-C-methyl-D-erythritol kinase: ipk (BMB171_C0039).
5) 2-Phospho-4-(cytidine 5'-diphospho)-2-C-methyl-D-erythritol <=> 2-C-Methyl-D-erythritol 2,4-cyclodiphosphate. 2-Phospho-4-(cytidine 5'-diphospho)-2-C-methyl-D-erythritol <=> 2-C-Methyl-D-erythritol 2,4-cyclodiphosphate + CMP (R05637, EC 4.6.1.12). Catalysed by 2-C-methyl-D-erythritol 2,4-cyclodiphosphate synthase: ispF (BMB171_C0083).
6) 2-C-Methyl-D-erythritol 2,4-cyclodiphosphate <=> 1-Hydroxy-2-methyl-2-butenyl 4-diphosphate. 2-C-Methyl-D-erythritol 2,4-cyclodiphosphate + 2 Reduced ferredoxin <=> 1-Hydroxy-2-methyl-2-butenyl 4-diphosphate + H2O + 2 Oxidized ferredoxin (R08689, EC 1.17.7.1). Catalysed by (E)-4-hydroxy-3-methylbut-2-enyl-diphosphate synthase: ispG (BMB171_C3945). Alternatively: 1-Hydroxy-2-methyl-2-butenyl 4-diphosphate + H2O + Oxidized flavodoxin <=> 2-C-Methyl-D-erythritol 2,4-cyclodiphosphate + Reduced flavodoxin (R10859, EC 1.17.7.3). Catalysed by (E)-4-hydroxy-3-methylbut-2-enyl-diphosphate synthase: ispG.
7) 1-Hydroxy-2-methyl-2-butenyl 4-diphosphate <=> Isopentenyl diphosphate. 1-Hydroxy-2-methyl-2-butenyl 4-diphosphate + 2 Reduced ferredoxin + 2 H+ <=> Isopentenyl diphosphate + 2 Oxidized ferredoxin + H2O (R05884, EC 1.17.7.4). Catalysed by 4-hydroxy-3-methylbut-2-en-1-yl diphosphate reductase: BMB171_C3953.
8) Isopentenyl diphosphate <=> Dimethylallyl diphosphate (R01123, EC 5.3.3.2). Catalysed by isopentenyl-diphosphate Delta-isomerase: BMB171_C1332.

Heme biosynthesis, bacteria, glutamyl-tRNA => coproporphyrin III => heme (module M00926, complete in this genome)
1) L-Glutamyl-tRNA(Glu) <=> (S)-4-Amino-5-oxopentanoate. L-Glutamyl-tRNA(Glu) + NADPH + H+ <=> (S)-4-Amino-5-oxopentanoate + tRNA(Glu) + NADP+ (R04109, EC 1.2.1.70). Catalysed by glutamyl-tRNA reductase: hemA (BMB171_C4128).
2) (S)-4-Amino-5-oxopentanoate <=> 5-Aminolevulinate. 5-Aminolevulinate <=> (S)-4-Amino-5-oxopentanoate (R02272, EC 5.4.3.8). Catalysed by glutamate-1-semialdehyde 2,1-aminomutase: hemL1 (BMB171_C0453), hemL2 (BMB171_C4123).
3) 5-Aminolevulinate <=> Porphobilinogen. 2 5-Aminolevulinate <=> Porphobilinogen + 2 H2O (R00036, EC 4.2.1.24). Catalysed by porphobilinogen synthase: hemB (BMB171_C4124).
4) Porphobilinogen <=> Hydroxymethylbilane. 4 Porphobilinogen + H2O <=> Hydroxymethylbilane + 4 Ammonia (R00084, EC 2.5.1.61). Catalysed by hydroxymethylbilane synthase: hemC (BMB171_C4126).
5) Hydroxymethylbilane <=> Uroporphyrinogen III. Hydroxymethylbilane <=> Uroporphyrinogen III + H2O (R03165, EC 4.2.1.75). Catalysed by uroporphyrinogen-III synthase: hemD (BMB171_C4125); uroporphyrinogen III methyltransferase / synthase: BMB171_C1918.
6) Uroporphyrinogen III <=> Coproporphyrinogen III. Uroporphyrinogen III <=> Coproporphyrinogen III + 4 CO2 (R03197, EC 4.1.1.37). Catalysed by uroporphyrinogen decarboxylase: hemE (BMB171_C0942).
7) Coproporphyrinogen III <=> Coproporphyrin III. Coproporphyrinogen III + 3 Oxygen <=> Coproporphyrin III + 3 Hydrogen peroxide (R04178, EC 1.3.3.15). Catalysed by protoporphyrinogen/coproporphyrinogen III oxidase: hemY1 (BMB171_C0944), hemY2 (BMB171_C2116).
8) Coproporphyrin III <=> Fe-coproporphyrin III. Fe-coproporphyrin III + 2 H+ <=> Coproporphyrin III + Fe2+ (R11329, EC 4.99.1.9). Catalysed by protoporphyrin/coproporphyrin ferrochelatase: hemH (BMB171_C0943), hemH2 (BMB171_C1015).
9) Fe-coproporphyrin III <=> Heme. Fe-coproporphyrin III + 2 Hydrogen peroxide <=> Heme + 2 CO2 + 4 H2O (R11522, EC 1.3.98.5). Catalysed by hydrogen peroxide-dependent heme synthase: BMB171_C4983.

Deoxyribonucleotide biosynthesis, ADP/GDP/CDP/UDP => dATP/dGTP/dCTP/dUTP (module M00053, complete in this genome)
1) ADP <=> dADP. dADP + Thioredoxin disulfide + H2O <=> Thioredoxin + ADP (R02017, EC 1.17.4.1). Catalysed by ribonucleoside-diphosphate reductase alpha chain: BMB171_C1196; ribonucleoside-diphosphate reductase beta chain: nrdF (BMB171_C1197).
2) dADP <=> dATP. ATP + dADP <=> ADP + dATP (R01137, EC 2.7.4.6). Catalysed by nucleoside-diphosphate kinase: ndk (BMB171_C1348).
3) New starting compound: GDP <=> dGDP. dGDP + Thioredoxin disulfide + H2O <=> GDP + Thioredoxin (R02019, EC 1.17.4.1). Catalysed by ribonucleoside-diphosphate reductase alpha chain: BMB171_C1196; ribonucleoside-diphosphate reductase beta chain: nrdF.
4) dGDP <=> dGTP. ATP + dGDP <=> ADP + dGTP (R01857, EC 2.7.4.6). Catalysed by nucleoside-diphosphate kinase: ndk.
5) New starting compound: CDP <=> dCDP. dCDP + Thioredoxin disulfide + H2O <=> Thioredoxin + CDP (R02024, EC 1.17.4.1). Catalysed by ribonucleoside-diphosphate reductase alpha chain: BMB171_C1196; ribonucleoside-diphosphate reductase beta chain: nrdF.
6) dCDP <=> dCTP. ATP + dCDP <=> ADP + dCTP (R02326, EC 2.7.4.6). Catalysed by nucleoside-diphosphate kinase: ndk.
7) New starting compound: UDP <=> dUDP. dUDP + Thioredoxin disulfide + H2O <=> Thioredoxin + UDP (R02018, EC 1.17.4.1). Catalysed by ribonucleoside-diphosphate reductase alpha chain: BMB171_C1196; ribonucleoside-diphosphate reductase beta chain: nrdF.
8) dUDP <=> dUTP. ATP + dUDP <=> ADP + dUTP (R02331, EC 2.7.4.6). Catalysed by nucleoside-diphosphate kinase: ndk.

Siroheme biosynthesis, glutamyl-tRNA => siroheme (module M00846, complete in this genome)
1) L-Glutamyl-tRNA(Glu) <=> (S)-4-Amino-5-oxopentanoate. Reaction R04109 (hemA), as in step 1 of module M00926.
2) (S)-4-Amino-5-oxopentanoate <=> 5-Aminolevulinate. Reaction R02272 (hemL1, hemL2), as in step 2 of module M00926.
3) 5-Aminolevulinate <=> Porphobilinogen. Reaction R00036 (hemB), as in step 3 of module M00926.
4) Porphobilinogen <=> Hydroxymethylbilane. Reaction R00084 (hemC), as in step 4 of module M00926.
5) Hydroxymethylbilane <=> Uroporphyrinogen III. Reaction R03165 (hemD, BMB171_C1918), as in step 5 of module M00926.
6) Uroporphyrinogen III <=> Precorrin 2. 2 S-Adenosyl-L-methionine + Uroporphyrinogen III <=> 2 S-Adenosyl-L-homocysteine + Precorrin 2 (R03194, EC 2.1.1.107). Catalysed by uroporphyrin-III C-methyltransferase: cysG (BMB171_C1263); uroporphyrinogen III methyltransferase / synthase: BMB171_C1918.
7) Precorrin 2 <=> Sirohydrochlorin. Precorrin 2 + NAD+ <=> Sirohydrochlorin + NADH + H+ (R03947, EC 1.3.1.76). Catalysed by precorrin-2 dehydrogenase: BMB171_C1265.
8) Sirohydrochlorin <=> Siroheme. Siroheme + 2 H+ <=> Fe2+ + Sirohydrochlorin (R02864, EC 4.99.1.4). Catalysed by sirohydrochlorin ferrochelatase: BMB171_C1264.

PreQ1 biosynthesis, GTP => 7-Aminomethyl-7-deazaguanine (module M00988, complete in this genome)
1) GTP <=> Formamidopyrimidine nucleoside triphosphate. Reaction R00428 (folE), as in step 1 of module M00126.
2) Formamidopyrimidine nucleoside triphosphate <=> 2,5-Diaminopyrimidine nucleoside triphosphate. Reaction R05046 (folE), as in step 2 of module M00126.
3) 2,5-Diaminopyrimidine nucleoside triphosphate <=> 2,5-Diamino-6-(5'-triphosphoryl-3',4'-trihydroxy-2'-oxopentyl)-amino-4-oxopyrimidine. Reaction R05048 (folE), as in step 3 of module M00126.
4) 2,5-Diamino-6-(5'-triphosphoryl-3',4'-trihydroxy-2'-oxopentyl)-amino-4-oxopyrimidine <=> 7,8-Dihydroneopterin 3'-triphosphate. Reaction R04639 (folE), as in step 4 of module M00126.
5) 7,8-Dihydroneopterin 3'-triphosphate <=> 6-Carboxy-5,6,7,8-tetrahydropterin. 7,8-Dihydroneopterin 3'-triphosphate + H2O <=> 6-Carboxy-5,6,7,8-tetrahydropterin + Acetaldehyde + Triphosphate (R09959, EC 4.1.2.50). Catalysed by 6-pyruvoyltetrahydropterin/6-carboxytetrahydropterin synthase: BMB171_C1186.
6) 6-Carboxy-5,6,7,8-tetrahydropterin <=> 7-Carboxy-7-carbaguanine. 6-Carboxy-5,6,7,8-tetrahydropterin <=> 7-Carboxy-7-carbaguanine + Ammonia (R10002, EC 4.3.99.3). Catalysed by 7-carboxy-7-deazaguanine synthase: BMB171_C1187.
7) 7-Carboxy-7-carbaguanine <=> 7-Cyano-7-carbaguanine. 2 ATP + Ammonia + 7-Carboxy-7-carbaguanine <=> 2 AMP + 2 Diphosphate + 7-Cyano-7-carbaguanine (R09978, EC 6.3.4.20). Catalysed by 7-cyano-7-deazaguanine synthase: BMB171_C1185.
8) 7-Cyano-7-carbaguanine <=> 7-Aminomethyl-7-carbaguanine. 7-Aminomethyl-7-carbaguanine + 2 NADP+ <=> 7-Cyano-7-carbaguanine + 2 NADPH + 2 H+ (R07605, EC 1.7.1.13). Catalysed by 7-cyano-7-deazaguanine reductase: queF (BMB171_C1188).

Methylcitrate cycle (module M00982, complete in this genome)
1) Oxaloacetate + Propanoyl-CoA <=> 2-Methylcitrate. 2-Methylcitrate + CoA <=> Propanoyl-CoA + Oxaloacetate + H2O (R00931, EC 2.3.3.5). Catalysed by 2-methylcitrate synthase: citZ.
2) 2-Methylcitrate <=> 2-Methyl-trans-aconitate. Reaction R11263. No gene is listed for this step.
3) 2-Methyl-trans-aconitate <=> (Z)-But-2-ene-1,2,3-tricarboxylate. Reaction R11264. No gene is listed for this step.
* Alternative to steps 2-3: 2-Methylcitrate <=> (Z)-But-2-ene-1,2,3-tricarboxylate. 2-Methylcitrate <=> (Z)-But-2-ene-1,2,3-tricarboxylate + H2O (R04424, EC 4.2.1.79). Catalysed by 2-methylcitrate dehydratase: prpD (BMB171_C2057).
4) (Z)-But-2-ene-1,2,3-tricarboxylate <=> (2S,3R)-3-Hydroxybutane-1,2,3-tricarboxylate. (2S,3R)-3-Hydroxybutane-1,2,3-tricarboxylate <=> (Z)-But-2-ene-1,2,3-tricarboxylate + H2O (R04425, EC 4.2.1.99). Catalysed by aconitate hydratase A / 2-methylisocitrate dehydratase: acnA.
5) (2S,3R)-3-Hydroxybutane-1,2,3-tricarboxylate <=> Succinate. (2S,3R)-3-Hydroxybutane-1,2,3-tricarboxylate <=> Pyruvate + Succinate (R00409, EC 4.1.3.30). Catalysed by isocitrate/methylisocitrate lyase: aceA (BMB171_C0994); methylisocitrate lyase: prpB (BMB171_C2058).
6) Succinate <=> Fumarate. Reaction R02164 (sdhA, sdhB, sdhC), as in step 8 of module M00009.
7) Fumarate <=> (S)-Malate. Reaction R01082 (fumA, fumC), as in step 9 of module M00009.
8) (S)-Malate <=> Oxaloacetate. Reaction R00342 (mdh), as in step 10 of module M00009. Alternatively: Reaction R00361 (mqo), as in step 10 of module M00009.

Shikimate pathway, phosphoenolpyruvate + erythrose-4P => chorismate (module M00022, complete in this genome)
1) Phosphoenolpyruvate + D-Erythrose 4-phosphate <=> 2-Dehydro-3-deoxy-D-arabino-heptonate 7-phosphate. Phosphoenolpyruvate + D-Erythrose 4-phosphate + H2O <=> 2-Dehydro-3-deoxy-D-arabino-heptonate 7-phosphate + Orthophosphate (R01826, EC 2.5.1.54). Catalysed by 3-deoxy-7-phosphoheptulonate synthase / chorismate mutase: BMB171_C2649, BMB171_C4315.
2) 2-Dehydro-3-deoxy-D-arabino-heptonate 7-phosphate <=> 3-Dehydroquinate. 2-Dehydro-3-deoxy-D-arabino-heptonate 7-phosphate <=> 3-Dehydroquinate + Orthophosphate (R03083, EC 4.2.3.4). Catalysed by 3-dehydroquinate synthase: aroB (BMB171_C1350).
3) 3-Dehydroquinate <=> 3-Dehydroshikimate. 3-Dehydroquinate <=> 3-Dehydroshikimate + H2O (R03084, EC 4.2.1.10). Catalysed by 3-dehydroquinate dehydratase II: aroQ (BMB171_C3857).
4) 3-Dehydroshikimate <=> Shikimate. Shikimate + NADP+ <=> 3-Dehydroshikimate + NADPH + H+ (R02413, EC 1.1.1.25). Catalysed by shikimate dehydrogenase: aroE (BMB171_C3998).
5) Shikimate <=> Shikimate 3-phosphate. ATP + Shikimate <=> ADP + Shikimate 3-phosphate (R02412, EC 2.7.1.71). Catalysed by shikimate kinase: aroK (BMB171_C3902).
6) Shikimate 3-phosphate <=> 5-O-(1-Carboxyvinyl)-3-phosphoshikimate. Phosphoenolpyruvate + Shikimate 3-phosphate <=> Orthophosphate + 5-O-(1-Carboxyvinyl)-3-phosphoshikimate (R03460, EC 2.5.1.19). Catalysed by 3-phosphoshikimate 1-carboxyvinyltransferase: aroA (BMB171_C2645).
7) 5-O-(1-Carboxyvinyl)-3-phosphoshikimate <=> Chorismate. 5-O-(1-Carboxyvinyl)-3-phosphoshikimate <=> Chorismate + Orthophosphate (R01714, EC 4.2.3.5). Catalysed by chorismate synthase: aroC1 (BMB171_C1349), aroC2 (BMB171_C2648).

UDP-MurNAc biosynthesis, Fru-6P => UDP-MurNAc (module M00995, complete in this genome)
1) D-Fructose 6-phosphate <=> D-Glucosamine 6-phosphate. L-Glutamine + D-Fructose 6-phosphate <=> L-Glutamate + D-Glucosamine 6-phosphate (R00768, EC 2.6.1.16). Catalysed by glutamine---fructose-6-phosphate transaminase (isomerizing): glmS (BMB171_C0152).
2) D-Glucosamine 6-phosphate <=> alpha-D-Glucosamine 1-phosphate. alpha-D-Glucosamine 1-phosphate <=> D-Glucosamine 6-phosphate (R02060, EC 5.4.2.10). Catalysed by phosphoglucosamine mutase: glmM (BMB171_C0151).
3) alpha-D-Glucosamine 1-phosphate <=> N-Acetyl-alpha-D-glucosamine 1-phosphate. Acetyl-CoA + alpha-D-Glucosamine 1-phosphate <=> CoA + N-Acetyl-alpha-D-glucosamine 1-phosphate (R05332, EC 2.3.1.157). Catalysed by bifunctional UDP-N-acetylglucosamine pyrophosphorylase / glucosamine-1-phosphate N-acetyltransferase: gcaD (BMB171_C0043).
4) N-Acetyl-alpha-D-glucosamine 1-phosphate <=> UDP-N-acetyl-alpha-D-glucosamine. UTP + N-Acetyl-alpha-D-glucosamine 1-phosphate <=> Diphosphate + UDP-N-acetyl-alpha-D-glucosamine (R00416, EC 2.7.7.23). Catalysed by bifunctional UDP-N-acetylglucosamine pyrophosphorylase / glucosamine-1-phosphate N-acetyltransferase: gcaD.
5) UDP-N-acetyl-alpha-D-glucosamine <=> UDP-N-acetyl-3-(1-carboxyvinyl)-D-glucosamine. Phosphoenolpyruvate + UDP-N-acetyl-alpha-D-glucosamine <=> UDP-N-acetyl-3-(1-carboxyvinyl)-D-glucosamine + Orthophosphate (R00660, EC 2.5.1.7). Catalysed by UDP-N-acetylglucosamine 1-carboxyvinyltransferase: murA1 (BMB171_C4887), murA2 (BMB171_C4930).
6) UDP-N-acetyl-3-(1-carboxyvinyl)-D-glucosamine <=> UDP-N-acetylmuramate. UDP-N-acetylmuramate + NAD+ <=> UDP-N-acetyl-3-(1-carboxyvinyl)-D-glucosamine + NADH + H+ (R03191, EC 1.3.1.98). Catalysed by UDP-N-acetylmuramate dehydrogenase: murB (BMB171_C3573), murB2 (BMB171_C4678). Alternatively: UDP-N-acetylmuramate + NADP+ <=> UDP-N-acetyl-3-(1-carboxyvinyl)-D-glucosamine + NADPH + H+ (R03192, EC 1.3.1.98). Catalysed by UDP-N-acetylmuramate dehydrogenase: murB, murB2.

Tryptophan biosynthesis, chorismate => tryptophan (module M00023, complete in this genome)
1) Chorismate <=> Anthranilate. Chorismate + Ammonia <=> Anthranilate + Pyruvate + H2O (R00985, EC 4.1.3.27). Catalysed by anthranilate synthase component I: trpE (BMB171_C1092); anthranilate synthase component II: BMB171_C1093. Alternatively: Chorismate + L-Glutamine <=> Anthranilate + Pyruvate + L-Glutamate (R00986, EC 4.1.3.27). Catalysed by anthranilate synthase component I: trpE; anthranilate synthase component II: BMB171_C1093.
2) Anthranilate <=> N-(5-Phospho-D-ribosyl)anthranilate. N-(5-Phospho-D-ribosyl)anthranilate + Diphosphate <=> Anthranilate + 5-Phospho-alpha-D-ribose 1-diphosphate (R01073, EC 2.4.2.18). Catalysed by anthranilate phosphoribosyltransferase: trpD (BMB171_C1094).
3) N-(5-Phospho-D-ribosyl)anthranilate <=> 1-(2-Carboxyphenylamino)-1-deoxy-D-ribulose 5-phosphate (R03509, EC 5.3.1.24). Catalysed by phosphoribosylanthranilate isomerase: trpF (BMB171_C1096).
4) 1-(2-Carboxyphenylamino)-1-deoxy-D-ribulose 5-phosphate <=> Indoleglycerol phosphate. 1-(2-Carboxyphenylamino)-1-deoxy-D-ribulose 5-phosphate <=> Indoleglycerol phosphate + CO2 + H2O (R03508, EC 4.1.1.48). Catalysed by indole-3-glycerol phosphate synthase: trpC (BMB171_C1095).
5) Indoleglycerol phosphate <=> L-Tryptophan. L-Serine + Indoleglycerol phosphate <=> L-Tryptophan + D-Glyceraldehyde 3-phosphate + H2O (R02722, EC 4.2.1.20). Catalysed by tryptophan synthase alpha chain: trpA (BMB171_C1098); tryptophan synthase beta chain: trpB (BMB171_C1097).
